# Aminoacyl-tRNA biosynthesis - Nocardiopsis sp. M1B1
KEGG pathway nocm00970
Organism: Nocardiopsis sp. M1B1
The steps and any description are KEGG's general ones. This genome's genes are matched to them by orthology.
Only part of this genome's gene assignments is listed here.
Class: Genetic Information Processing > Translation

Reactions:
- L-Asparaginyl-tRNA(Asn) => L-Aspartyl-tRNA(Asn). L-Asparaginyl-tRNA(Asn) + L-Glutamate + Orthophosphate + ADP <=> L-Aspartyl-tRNA(Asn) + L-Glutamine + ATP + H2O (R04212, EC 6.3.5.6). Catalysed by aspartyl-tRNA(Asn)/glutamyl-tRNA(Gln) amidotransferase subunit B: gatB (ACSTA4_04690).
- Glutaminyl-tRNA => L-Glutamyl-tRNA(Gln). Glutaminyl-tRNA + L-Glutamate + Orthophosphate + ADP <=> L-Glutamyl-tRNA(Gln) + L-Glutamine + ATP + H2O (R03905, EC 6.3.5.7). Catalysed by aspartyl-tRNA(Asn)/glutamyl-tRNA(Gln) amidotransferase subunit B: gatB.
- L-Glutamate => L-Glutamyl-tRNA(Glu). tRNA(Glu) + L-Glutamate + ATP <=> L-Glutamyl-tRNA(Glu) + Diphosphate + AMP (R05578, EC 6.1.1.17). Catalysed by glutamyl-tRNA synthetase: gltX (ACSTA4_04755), gltX (ACSTA4_07015).
